A KEGG organism pathway
Organism: Klebsiella michiganensis M1 (Prokaryotes > Bacteria > Enterobacteria > Klebsiella)
Genes are placed on KEGG's reference pathway by orthology. The organism may not use every step.

[Reaction sequence 1]
1. Pyruvate + Thiamin diphosphate => 2-(alpha-Hydroxyethyl)thiamine diphosphate. Pyruvate + Thiamin diphosphate <=> 2-(alpha-Hydroxyethyl)thiamine diphosphate + CO2 (R00014, EC 1.2.4.1). Catalysed by pyruvate dehydrogenase E1 component: aceE (HR38_09775).
2. 2-(alpha-Hydroxyethyl)thiamine diphosphate + Enzyme N6-(lipoyl)lysine <=> [Dihydrolipoyllysine-residue acetyltransferase] S-acetyldihydrolipoyllysine + Thiamin diphosphate (R03270, EC 1.2.4.1). Catalysed by pyruvate dehydrogenase E1 component: aceE.
3. [Dihydrolipoyllysine-residue acetyltransferase] S-acetyldihydrolipoyllysine => Acetyl-CoA + Enzyme N6-(dihydrolipoyl)lysine. Acetyl-CoA + Enzyme N6-(dihydrolipoyl)lysine <=> CoA + [Dihydrolipoyllysine-residue acetyltransferase] S-acetyldihydrolipoyllysine (R02569, EC 2.3.1.12). Catalysed by pyruvate dehydrogenase E2 component (dihydrolipoyllysine-residue acetyltransferase): aceF (HR38_09780), HR38_18780.
Alternative to steps 1-3: Pyruvate => Acetyl-CoA. Pyruvate + CoA + NAD+ <=> Acetyl-CoA + CO2 + NADH + H+ (R00209, EC 1.2.1.104). Catalysed by pyruvate dehydrogenase E1 component: aceE; dihydrolipoyl dehydrogenase: HR38_09785, HR38_18775; pyruvate dehydrogenase E2 component (dihydrolipoyllysine-residue acetyltransferase): aceF, HR38_18780. Alternatively: 2 Reduced ferredoxin + Acetyl-CoA + CO2 + 2 H+ <=> 2 Oxidized ferredoxin + Pyruvate + CoA (R01196, EC 1.2.7.1). Catalysed by pyruvate-ferredoxin/flavodoxin oxidoreductase: HR38_17425, HR38_23000. Alternatively: Pyruvate + CoA + Oxidized flavodoxin <=> Acetyl-CoA + CO2 + Reduced flavodoxin (R10866, EC 1.2.8.1). Catalysed by pyruvate-ferredoxin/flavodoxin oxidoreductase: HR38_17425, HR38_23000.
4. Enzyme N6-(dihydrolipoyl)lysine <=> Enzyme N6-(lipoyl)lysine. Enzyme N6-(dihydrolipoyl)lysine + NAD+ <=> Enzyme N6-(lipoyl)lysine + NADH + H+ (R07618, EC 1.8.1.4). Catalysed by dihydrolipoyl dehydrogenase: HR38_09785, HR38_18775.

[Reaction sequence 2]
1. Octanoyl-[acp] => [Lipoyl-carrier protein E2]-N6-octanoyl-L-lysine. Octanoyl-[acp] + Lipoyl-carrier protein E2 <=> [Lipoyl-carrier protein E2]-N6-octanoyl-L-lysine + Acyl-carrier protein (R12427, EC 2.3.1.181). Catalysed by lipoyl(octanoyl) transferase: HR38_12945.
2. [Lipoyl-carrier protein E2]-N6-octanoyl-L-lysine => Enzyme N6-(dihydrolipoyl)lysine. [Lipoyl-carrier protein E2]-N6-octanoyl-L-lysine + [Fe-S] cluster scaffold protein carrying a [4Fe-4S]2+ cluster + 2 S-Adenosyl-L-methionine + 2 Reduced [2Fe-2S] ferredoxin + 8 H+ <=> Enzyme N6-(dihydrolipoyl)lysine + [Fe-S] cluster scaffold protein + 2 Hydrogen sulfide + 4 Fe2+ + 2 L-Methionine + 2 5'-Deoxyadenosine + 2 Oxidized [2Fe-2S] ferredoxin (R12423, EC 2.8.1.8). Catalysed by lipoyl synthase: HR38_12935.
3. From the substrate of step 1: Octanoyl-[acp] => [Glycine cleavage system H]-N6-octanoyl-L-lysine. Octanoyl-[acp] + Glycine cleavage system H <=> [Glycine cleavage system H]-N6-octanoyl-L-lysine + Acyl-carrier protein (R12428, EC 2.3.1.181). Catalysed by lipoyl(octanoyl) transferase: HR38_12945.
4. [Glycine cleavage system H]-N6-octanoyl-L-lysine => Dihydrolipoylprotein. [Glycine cleavage system H]-N6-octanoyl-L-lysine + [Fe-S] cluster scaffold protein carrying a [4Fe-4S]2+ cluster + 2 S-Adenosyl-L-methionine + 2 Reduced [2Fe-2S] ferredoxin + 8 H+ <=> Dihydrolipoylprotein + [Fe-S] cluster scaffold protein + 2 Hydrogen sulfide + 4 Fe2+ + 2 L-Methionine + 2 5'-Deoxyadenosine + 2 Oxidized [2Fe-2S] ferredoxin (R12424, EC 2.8.1.8). Catalysed by lipoyl synthase: HR38_12935.

[Reaction sequence 3]
1. Glycine + Lipoylprotein <=> [Protein]-S8-aminomethyldihydrolipoyllysine + CO2 (R03425, EC 1.4.4.2). Catalysed by glycine cleavage system P protein (glycine dehydrogenase): HR38_00850.
2. [Protein]-S8-aminomethyldihydrolipoyllysine + Tetrahydrofolate <=> Dihydrolipoylprotein + 5,10-Methylenetetrahydrofolate + Ammonia (R04125, EC 2.1.2.10). Catalysed by glycine cleavage system T protein (aminomethyltransferase): gcvT (HR38_00860).
3. Dihydrolipoylprotein <=> Lipoylprotein. Dihydrolipoylprotein + NAD+ <=> Lipoylprotein + NADH + H+ (R03815, EC 1.8.1.4). Catalysed by dihydrolipoyl dehydrogenase: HR38_09785, HR38_18775.
4. From the substrate of step 2: Glycine + Tetrahydrofolate => Ammonia + 5,10-Methylenetetrahydrofolate. Glycine + Tetrahydrofolate + NAD+ <=> 5,10-Methylenetetrahydrofolate + Ammonia + CO2 + NADH + H+ (R01221, EC 1.4.1.27). Catalysed by glycine cleavage system P protein (glycine dehydrogenase): HR38_00850; dihydrolipoyl dehydrogenase: HR38_09785, HR38_18775; glycine cleavage system T protein (aminomethyltransferase): gcvT; glycine cleavage system H protein: HR38_00855.

[Further reactions]
2-Oxoglutarate + Thiamin diphosphate => 3-Carboxy-1-hydroxypropyl-ThPP. 2-Oxoglutarate + Thiamin diphosphate <=> 3-Carboxy-1-hydroxypropyl-ThPP + CO2 (R00621, EC 1.2.4.2). Catalysed by 2-oxoglutarate dehydrogenase E1 component: HR38_13365.
3-Carboxy-1-hydroxypropyl-ThPP + Enzyme N6-(lipoyl)lysine <=> [Dihydrolipoyllysine-residue succinyltransferase] S-succinyldihydrolipoyllysine + Thiamin diphosphate (R03316, EC 1.2.4.2). Catalysed by 2-oxoglutarate dehydrogenase E1 component: HR38_13365.
[Dihydrolipoyllysine-residue succinyltransferase] S-glutaryldihydrolipoyllysine => Enzyme N6-(dihydrolipoyl)lysine + Glutaryl-CoA. Glutaryl-CoA + Enzyme N6-(dihydrolipoyl)lysine <=> CoA + [Dihydrolipoyllysine-residue succinyltransferase] S-glutaryldihydrolipoyllysine (R02571, EC 2.3.1.61). Catalysed by 2-oxoglutarate dehydrogenase E2 component (dihydrolipoamide succinyltransferase): HR38_13370.
[Dihydrolipoyllysine-residue succinyltransferase] S-succinyldihydrolipoyllysine => Succinyl-CoA + Enzyme N6-(dihydrolipoyl)lysine. Succinyl-CoA + Enzyme N6-(dihydrolipoyl)lysine <=> CoA + [Dihydrolipoyllysine-residue succinyltransferase] S-succinyldihydrolipoyllysine (R02570, EC 2.3.1.61). Catalysed by 2-oxoglutarate dehydrogenase E2 component (dihydrolipoamide succinyltransferase): HR38_13370.
(R)-Lipoate => Lipoyl-AMP. ATP + (R)-Lipoate <=> Diphosphate + Lipoyl-AMP (R07770, EC 6.3.1.20). Catalysed by lipoate---protein ligase: lplA (HR38_09060).
Octanoic acid => [Lipoyl-carrier protein E2]-N6-octanoyl-L-lysine. ATP + Octanoic acid + Lipoyl-carrier protein E2 <=> [Lipoyl-carrier protein E2]-N6-octanoyl-L-lysine + AMP + Diphosphate (R12429, EC 6.3.1.20). Catalysed by lipoate---protein ligase: lplA.
(R)-Lipoate => Lipoylprotein. ATP + (R)-Lipoate + Glycine cleavage system H <=> Lipoylprotein + AMP + Diphosphate (R12433, EC 6.3.1.20). Catalysed by lipoate---protein ligase: lplA.
Dihydrolipoate => Dihydrolipoyl-AMP. ATP + Dihydrolipoate <=> Dihydrolipoyl-AMP + Diphosphate (R12434). Catalysed by lipoate---protein ligase: lplA.
(R)-Lipoate => Enzyme N6-(lipoyl)lysine. ATP + (R)-Lipoate + Lipoyl-carrier protein E2 <=> Enzyme N6-(lipoyl)lysine + AMP + Diphosphate (R12449, EC 6.3.1.20). Catalysed by lipoate---protein ligase: lplA.

This pathway is Lipoic acid metabolism - Klebsiella michiganensis M1.
KEGG pathway kom00785
Class: Metabolism > Metabolism of cofactors and vitamins

[Modules complete in this genome]
Glycine cleavage system (M00621)
Pyruvate oxidation, pyruvate => acetyl-CoA (M00307)
Lipoic acid biosynthesis, plants and bacteria, octanoyl-ACP => dihydrolipoyl-E2/H (M00881)
